# Pentose and glucuronate interconversions - Rhodovulum sp. HP10
KEGG pathway rhov00040
Organism: Rhodovulum sp. HP10 (Prokaryotes > Bacteria > Alphaproteobacteria > Rhodovulum)
The steps and any description are KEGG's general ones. This genome's genes are matched to them by orthology.
Class: Metabolism > Carbohydrate metabolism

## Reactions
* UDP-glucose <=> UDP-glucuronate. UDP-glucose + H2O + 2 NAD+ <=> UDP-glucuronate + 2 NADH + 2 H+ (R00286, EC 1.1.1.22). Catalysed by UDPglucose 6-dehydrogenase: ACK8CO_06885.
* D-Glucose 1-phosphate => UDP-glucose. UTP + D-Glucose 1-phosphate <=> Diphosphate + UDP-glucose (R00289, EC 2.7.7.9). Catalysed by UTP--glucose-1-phosphate uridylyltransferase: galU (ACK8CO_06820), galU (ACK8CO_09125), ACK8CO_16480.
* D-Fructuronate <=> D-Mannonate. D-Mannonate + NAD+ <=> D-Fructuronate + NADH + H+ (R02454, EC 1.1.1.57). Catalysed by fructuronate reductase: ACK8CO_10335, ACK8CO_10430.
* D-Mannonate <=> 2-Dehydro-3-deoxy-D-gluconate. D-Mannonate <=> 2-Dehydro-3-deoxy-D-gluconate + H2O (R05606, EC 4.2.1.8). Catalysed by mannonate dehydratase: uxuA (ACK8CO_02710).
* 3-Dehydro-L-gulonate => 3-Dehydro-L-gulonate 6-phosphate. 3-Dehydro-L-gulonate + ATP <=> 3-Dehydro-L-gulonate 6-phosphate + ADP (R07127, EC 2.7.1.53). Catalysed by L-xylulokinase: ACK8CO_13190.
* L-Xylulose <=> L-Xylulose 5-phosphate. ATP + L-Xylulose <=> ADP + L-Xylulose 5-phosphate (R01901, EC 2.7.1.53). Catalysed by L-xylulokinase: ACK8CO_13190.
* D-Xylonate <=> 2-Dehydro-3-deoxy-D-xylonate. D-Xylonate <=> 2-Dehydro-3-deoxy-D-xylonate + H2O (R02429, EC 4.2.1.82). Catalysed by xylonate dehydratase: ACK8CO_02750.
* D-Ribulose 5-phosphate <=> D-Xylulose 5-phosphate (R01529, EC 5.1.3.1). Catalysed by ribulose-phosphate 3-epimerase: rpe (ACK8CO_03205).
* D-Ribulose 1-phosphate <=> Glycerone phosphate + Glycolaldehyde (R12696, EC 4.1.2.17). Catalysed by L-fuculose-phosphate aldolase: ACK8CO_07125.
